A KEGG organism pathway
Organism: Chlamydia trachomatis E/SW3 (Prokaryotes > Bacteria > Chlamydiota > Chlamydia)
Projected from a reference pathway through KEGG orthologs, so not all of it need apply to this organism.

Reaction sequence 1
1) L-Glutamate => L-Glutamyl-tRNA(Glu). tRNA(Glu) + L-Glutamate + ATP <=> L-Glutamyl-tRNA(Glu) + Diphosphate + AMP (R05578, EC 6.1.1.17). Catalysed by glutamyl-tRNA synthetase: gltX (ESW3_4541).
2) L-Glutamyl-tRNA(Glu) => (S)-4-Amino-5-oxopentanoate. L-Glutamyl-tRNA(Glu) + NADPH + H+ <=> (S)-4-Amino-5-oxopentanoate + tRNA(Glu) + NADP+ (R04109, EC 1.2.1.70). Catalysed by glutamyl-tRNA reductase: hemA (ESW3_6741).
3) (S)-4-Amino-5-oxopentanoate => 5-Aminolevulinate. 5-Aminolevulinate <=> (S)-4-Amino-5-oxopentanoate (R02272, EC 5.4.3.8). Catalysed by glutamate-1-semialdehyde 2,1-aminomutase: hemL (ESW3_2111).
4) 5-Aminolevulinate => Porphobilinogen. 2 5-Aminolevulinate <=> Porphobilinogen + 2 H2O (R00036, EC 4.2.1.24). Catalysed by porphobilinogen synthase: hemB (ESW3_6441).
5) Porphobilinogen => Hydroxymethylbilane. 4 Porphobilinogen + H2O <=> Hydroxymethylbilane + 4 Ammonia (R00084, EC 2.5.1.61). Catalysed by hydroxymethylbilane synthase: hemC (ESW3_3011).
6) Hydroxymethylbilane => Uroporphyrinogen III. Hydroxymethylbilane <=> Uroporphyrinogen III + H2O (R03165, EC 4.2.1.75). Catalysed by uroporphyrinogen-III synthase: ESW3_4411.
7) Uroporphyrinogen III => Coproporphyrinogen III. Uroporphyrinogen III <=> Coproporphyrinogen III + 4 CO2 (R03197, EC 4.1.1.37). Catalysed by uroporphyrinogen decarboxylase: hemE (ESW3_7591).
8) Coproporphyrinogen III => Protoporphyrinogen IX. Coproporphyrinogen III + 2 S-Adenosyl-L-methionine <=> Protoporphyrinogen IX + 2 CO2 + 2 L-Methionine + 2 5'-Deoxyadenosine (R06895, EC 1.3.98.3). Catalysed by oxygen-independent coproporphyrinogen III oxidase: hemN_1 (ESW3_7581).
9) Protoporphyrinogen IX => Protoporphyrin. Protoporphyrinogen IX + 3 Oxygen <=> Protoporphyrin + 3 Hydrogen peroxide (R03222, EC 1.3.3.4). Catalysed by protoporphyrinogen/coproporphyrinogen III oxidase: hemG (ESW3_7571).
10) Protoporphyrin => Heme. Protoporphyrin + Fe2+ <=> Heme + 2 H+ (R00310, EC 4.98.1.1). Catalysed by protoporphyrin/coproporphyrin ferrochelatase: hemZ (ESW3_4941).

Reaction sequence 2 (genes listed for only part of it)
1) GTP => 2,5-Diamino-6-(5-phospho-D-ribosylamino)pyrimidin-4(3H)-one. GTP + 4 H2O <=> Formate + 2,5-Diamino-6-(5-phospho-D-ribosylamino)pyrimidin-4(3H)-one + 2 Orthophosphate (R00425, EC 3.5.4.25). Catalysed by 3,4-dihydroxy 2-butanone 4-phosphate synthase / GTP cyclohydrolase II: ribA (ESW3_7431).
2) 2,5-Diamino-6-(5-phospho-D-ribosylamino)pyrimidin-4(3H)-one => Dihydroneopterin phosphate. 2,5-Diamino-6-(5-phospho-D-ribosylamino)pyrimidin-4(3H)-one <=> Dihydroneopterin phosphate + H2O (R11072, EC 4.2.1.160). Catalysed by 2,5-diamino-6-(5-phospho-D-ribosylamino)pyrimidin-4(3H)-one isomerase/dehydratase: trpC (ESW3_3301).
3) Dihydroneopterin phosphate => 7,8-Dihydroneopterin. Reaction R04621. No gene is listed for this step.
4) 7,8-Dihydroneopterin => 6-(Hydroxymethyl)-7,8-dihydropterin. 7,8-Dihydroneopterin <=> Glycolaldehyde + 6-(Hydroxymethyl)-7,8-dihydropterin (R03504, EC 4.1.2.25). Catalysed by 7,8-dihydroneopterin aldolase/epimerase/oxygenase: folX (ESW3_6251).
5) 6-(Hydroxymethyl)-7,8-dihydropterin => 6-Hydroxymethyl-7,8-dihydropterin diphosphate. ATP + 6-(Hydroxymethyl)-7,8-dihydropterin <=> AMP + 6-Hydroxymethyl-7,8-dihydropterin diphosphate (R03503, EC 2.7.6.3). Catalysed by 2-amino-4-hydroxy-6-hydroxymethyldihydropteridine diphosphokinase / dihydropteroate synthase: folP (ESW3_6241).
6) From the product of step 4: 6-(Hydroxymethyl)-7,8-dihydropterin => Dihydropteroate. 6-(Hydroxymethyl)-7,8-dihydropterin + 4-Aminobenzoate <=> Dihydropteroate + H2O (R03066, EC 2.5.1.15). Catalysed by 2-amino-4-hydroxy-6-hydroxymethyldihydropteridine diphosphokinase / dihydropteroate synthase: folP.
7) From the product of step 5: 6-Hydroxymethyl-7,8-dihydropterin diphosphate => Dihydropteroate. 6-Hydroxymethyl-7,8-dihydropterin diphosphate + 4-Aminobenzoate <=> Diphosphate + Dihydropteroate (R03067, EC 2.5.1.15). Catalysed by 2-amino-4-hydroxy-6-hydroxymethyldihydropteridine diphosphokinase / dihydropteroate synthase: folP.
8) Dihydropteroate => Dihydrofolate. ATP + Dihydropteroate + L-Glutamate <=> ADP + Orthophosphate + Dihydrofolate (R02237, EC 6.3.2.12, 6.3.2.17). Catalysed by dihydrofolate synthase / folylpolyglutamate synthase: ESW3_6221.
9) Dihydrofolate <=> Tetrahydrofolate. Tetrahydrofolate + NAD+ <=> Dihydrofolate + NADH + H+ (R00936, EC 1.5.1.3). Catalysed by dihydrofolate reductase: folA (ESW3_6231). Alternatively: Tetrahydrofolate + NADP+ <=> Dihydrofolate + NADPH + H+ (R00939, EC 1.5.1.3). Catalysed by dihydrofolate reductase: folA.

Reaction sequence 3
1) UMP <=> UDP. ATP + UMP <=> ADP + UDP (R00158, EC 2.7.4.22). Catalysed by uridylate kinase: pyrH (ESW3_6901).
2) UDP <=> UTP. ATP + UDP <=> ADP + UTP (R00156, EC 2.7.4.6). Catalysed by nucleoside-diphosphate kinase: ndk (ESW3_5101).
3) UTP => CTP. ATP + UTP + Ammonia <=> ADP + Orthophosphate + CTP (R00571, EC 6.3.4.2). Catalysed by CTP synthase: pyrG (ESW3_1841). Alternatively: ATP + UTP + L-Glutamine + H2O <=> ADP + Orthophosphate + CTP + L-Glutamate (R00573, EC 6.3.4.2). Catalysed by CTP synthase: pyrG.
4) CTP <=> CDP. ATP + CDP <=> ADP + CTP (R00570, EC 2.7.4.6). Catalysed by nucleoside-diphosphate kinase: ndk.

Reaction sequence 4 (genes listed for only part of it)
1) GTP => 2,5-Diamino-6-(5-phospho-D-ribosylamino)pyrimidin-4(3H)-one. Reaction R00425 (ribA), as in step 1 of reaction sequence 2.
2) 2,5-Diamino-6-(5-phospho-D-ribosylamino)pyrimidin-4(3H)-one => 5-Amino-6-(5'-phosphoribosylamino)uracil. 2,5-Diamino-6-(5-phospho-D-ribosylamino)pyrimidin-4(3H)-one + H2O <=> 5-Amino-6-(5'-phosphoribosylamino)uracil + Ammonia (R03459, EC 3.5.4.26). Catalysed by diaminohydroxyphosphoribosylaminopyrimidine deaminase / 5-amino-6-(5-phosphoribosylamino)uracil reductase: ribD (ESW3_7421).
3) 5-Amino-6-(5'-phosphoribosylamino)uracil => 5-Amino-6-(5'-phospho-D-ribitylamino)uracil. 5-Amino-6-(5'-phospho-D-ribitylamino)uracil + NADP+ <=> 5-Amino-6-(5'-phosphoribosylamino)uracil + NADPH + H+ (R03458, EC 1.1.1.193). Catalysed by diaminohydroxyphosphoribosylaminopyrimidine deaminase / 5-amino-6-(5-phosphoribosylamino)uracil reductase: ribD.
4) 5-Amino-6-(5'-phospho-D-ribitylamino)uracil => 5-Amino-6-(1-D-ribitylamino)uracil. Reaction R07280. No gene is listed for this step.
5) New starting compound: D-Ribulose 5-phosphate => L-3,4-Dihydroxybutan-2-one 4-phosphate. D-Ribulose 5-phosphate <=> L-3,4-Dihydroxybutan-2-one 4-phosphate + Formate (R07281, EC 4.1.99.12). Catalysed by 3,4-dihydroxy 2-butanone 4-phosphate synthase / GTP cyclohydrolase II: ribA.
6) 5-Amino-6-(1-D-ribitylamino)uracil + L-3,4-Dihydroxybutan-2-one 4-phosphate => 6,7-Dimethyl-8-(D-ribityl)lumazine. 5-Amino-6-(1-D-ribitylamino)uracil + L-3,4-Dihydroxybutan-2-one 4-phosphate <=> 6,7-Dimethyl-8-(D-ribityl)lumazine + 2 H2O + Orthophosphate (R04457, EC 2.5.1.78). Catalysed by 6,7-dimethyl-8-ribityllumazine synthase: ribH (ESW3_7441).
7) 6,7-Dimethyl-8-(D-ribityl)lumazine => Riboflavin. 2 6,7-Dimethyl-8-(D-ribityl)lumazine <=> Riboflavin + 5-Amino-6-(1-D-ribitylamino)uracil (R00066, EC 2.5.1.9). Catalysed by riboflavin synthase: ribC (ESW3_4111).
8) Riboflavin => FMN. ATP + Riboflavin <=> ADP + FMN (R00549, EC 2.7.1.26). Catalysed by riboflavin kinase / FMN adenylyltransferase: ribF (ESW3_0941).
9) FMN => FAD. ATP + FMN <=> Diphosphate + FAD (R00161, EC 2.7.7.2). Catalysed by riboflavin kinase / FMN adenylyltransferase: ribF.

Reaction sequence 5 (genes listed for only part of it)
1) Malonyl-[acyl-carrier protein] => Malonyl-[acp] methyl ester. Reaction R09543. No gene is listed for this step.
2) Malonyl-[acp] methyl ester => 3-Ketoglutaryl-[acp] methyl ester. Malonyl-[acp] methyl ester + Malonyl-[acyl-carrier protein] <=> 3-Ketoglutaryl-[acp] methyl ester + CO2 + Acyl-carrier protein (R10115, EC 2.3.1.179). Catalysed by 3-oxoacyl-[acyl-carrier-protein] synthase II: fabF (ESW3_7821).
3) 3-Ketoglutaryl-[acp] methyl ester => 3-Hydroxyglutaryl-[acp] methyl ester. 3-Ketoglutaryl-[acp] methyl ester + NADPH + H+ <=> 3-Hydroxyglutaryl-[acp] methyl ester + NADP+ (R10116, EC 1.1.1.100). Catalysed by 3-oxoacyl-[acyl-carrier protein] reductase: fabG (ESW3_2391).
4) 3-Hydroxyglutaryl-[acp] methyl ester => Enoylglutaryl-[acp] methyl ester. 3-Hydroxyglutaryl-[acp] methyl ester <=> Enoylglutaryl-[acp] methyl ester + H2O (R10117, EC 4.2.1.59). Catalysed by 3-hydroxyacyl-[acyl-carrier-protein] dehydratase: fabZ (ESW3_5421).
5) Enoylglutaryl-[acp] methyl ester => Glutaryl-[acp] methyl ester. Enoylglutaryl-[acp] methyl ester + NADPH + H+ <=> Glutaryl-[acp] methyl ester + NADP+ (R10118, EC 1.3.1.10). Catalysed by enoyl-[acyl-carrier protein] reductase I: fabI (ESW3_1051).
6) Glutaryl-[acp] methyl ester => 3-Ketopimeloyl-[acp] methyl ester. Glutaryl-[acp] methyl ester + Malonyl-[acyl-carrier protein] <=> 3-Ketopimeloyl-[acp] methyl ester + CO2 + Acyl-carrier protein (R10119, EC 2.3.1.179). Catalysed by 3-oxoacyl-[acyl-carrier-protein] synthase II: fabF.
7) 3-Ketopimeloyl-[acp] methyl ester => 3-Hydroxypimeloyl-[acp] methyl ester. 3-Ketopimeloyl-[acp] methyl ester + NADPH + H+ <=> 3-Hydroxypimeloyl-[acp] methyl ester + NADP+ (R10120, EC 1.1.1.100). Catalysed by 3-oxoacyl-[acyl-carrier protein] reductase: fabG.
8) 3-Hydroxypimeloyl-[acp] methyl ester => Enoylpimeloyl-[acp] methyl ester. 3-Hydroxypimeloyl-[acp] methyl ester <=> Enoylpimeloyl-[acp] methyl ester + H2O (R10121, EC 4.2.1.59). Catalysed by 3-hydroxyacyl-[acyl-carrier-protein] dehydratase: fabZ.
9) Enoylpimeloyl-[acp] methyl ester => Pimeloyl-[acyl-carrier protein] methyl ester. Enoylpimeloyl-[acp] methyl ester + NADPH + H+ <=> Pimeloyl-[acyl-carrier protein] methyl ester + NADP+ (R10122, EC 1.3.1.10). Catalysed by enoyl-[acyl-carrier protein] reductase I: fabI.
10) Pimeloyl-[acyl-carrier protein] methyl ester => Pimeloyl-[acyl-carrier protein]. Reaction R09725. No gene is listed for this step.

Reaction sequence 6 (genes listed for only part of it)
1) L-Glutamyl-tRNA(Glu) => (S)-4-Amino-5-oxopentanoate. Reaction R04109 (hemA), as in step 2 of reaction sequence 1.
2) (S)-4-Amino-5-oxopentanoate => 5-Aminolevulinate. Reaction R02272 (hemL), as in step 3 of reaction sequence 1.
3) 5-Aminolevulinate => Porphobilinogen. Reaction R00036 (hemB), as in step 4 of reaction sequence 1.
4) Porphobilinogen => Hydroxymethylbilane. Reaction R00084 (hemC), as in step 5 of reaction sequence 1.
5) Hydroxymethylbilane => Uroporphyrinogen III. Reaction R03165 (ESW3_4411), as in step 6 of reaction sequence 1.
6) Uroporphyrinogen III => Coproporphyrinogen III. Reaction R03197 (hemE), as in step 7 of reaction sequence 1.
7) Coproporphyrinogen III => Coproporphyrin III. Coproporphyrinogen III + 3 Oxygen <=> Coproporphyrin III + 3 Hydrogen peroxide (R04178, EC 1.3.3.15). Catalysed by protoporphyrinogen/coproporphyrinogen III oxidase: hemG.
8) Coproporphyrin III => Fe-coproporphyrin III. Fe-coproporphyrin III + 2 H+ <=> Coproporphyrin III + Fe2+ (R11329, EC 4.99.1.9). Catalysed by protoporphyrin/coproporphyrin ferrochelatase: hemZ.
9) Fe-coproporphyrin III => Heme. Reaction R11522. No gene is listed for this step.

Reaction sequence 7 (genes listed for only part of it)
1) Tetrahydrofolate => 5,10-Methylenetetrahydrofolate. 5,10-Methylenetetrahydrofolate + Glycine + H2O <=> Tetrahydrofolate + L-Serine (R00945, EC 2.1.2.1). Catalysed by glycine hydroxymethyltransferase: glyA (ESW3_4401).
2) 5,10-Methylenetetrahydrofolate <=> 5,10-Methenyltetrahydrofolate. 5,10-Methylenetetrahydrofolate + NADP+ <=> 5,10-Methenyltetrahydrofolate + NADPH (R01220, EC 1.5.1.5). Catalysed by methylenetetrahydrofolate dehydrogenase (NADP+) / methenyltetrahydrofolate cyclohydrolase: folD (ESW3_0791).
3) 5,10-Methenyltetrahydrofolate <=> 10-Formyltetrahydrofolate. 5,10-Methenyltetrahydrofolate + H2O <=> 10-Formyltetrahydrofolate + H+ (R01655, EC 3.5.4.9). Catalysed by methylenetetrahydrofolate dehydrogenase (NADP+) / methenyltetrahydrofolate cyclohydrolase: folD.
4) 10-Formyltetrahydrofolate => Tetrahydrofolate. Reaction R00943. No gene is listed for this step.

Reaction sequence 8 (genes listed for only part of it)
1) IMP => N6-(1,2-Dicarboxyethyl)-AMP. Reaction R01135. No gene is listed for this step.
2) N6-(1,2-Dicarboxyethyl)-AMP => AMP. Reaction R01083. No gene is listed for this step.
3) AMP => ADP. ATP + AMP <=> 2 ADP (R00127, EC 2.7.4.3). Catalysed by adenylate kinase: adk (ESW3_1291).
4) ADP => ATP. ATP + NDP <=> ADP + Nucleoside triphosphate (R00331, EC 2.7.4.6). Catalysed by nucleoside-diphosphate kinase: ndk.

Reaction sequence 9 (genes listed for only part of it)
1) Octanoyl-[acp] => [Lipoyl-carrier protein E2]-N6-octanoyl-L-lysine. Reaction R12427. No gene is listed for this step.
2) [Lipoyl-carrier protein E2]-N6-octanoyl-L-lysine => Enzyme N6-(dihydrolipoyl)lysine. [Lipoyl-carrier protein E2]-N6-octanoyl-L-lysine + [Fe-S] cluster scaffold protein carrying a [4Fe-4S]2+ cluster + 2 S-Adenosyl-L-methionine + 2 Reduced [2Fe-2S] ferredoxin + 8 H+ <=> Enzyme N6-(dihydrolipoyl)lysine + [Fe-S] cluster scaffold protein + 2 Hydrogen sulfide + 4 Fe2+ + 2 L-Methionine + 2 5'-Deoxyadenosine + 2 Oxidized [2Fe-2S] ferredoxin (R12423, EC 2.8.1.8). Catalysed by lipoyl synthase: lipA (ESW3_5681).
3) From the substrate of step 1: Octanoyl-[acp] => [Glycine cleavage system H]-N6-octanoyl-L-lysine. Reaction R12428. No gene is listed for this step.
4) [Glycine cleavage system H]-N6-octanoyl-L-lysine => Dihydrolipoylprotein. [Glycine cleavage system H]-N6-octanoyl-L-lysine + [Fe-S] cluster scaffold protein carrying a [4Fe-4S]2+ cluster + 2 S-Adenosyl-L-methionine + 2 Reduced [2Fe-2S] ferredoxin + 8 H+ <=> Dihydrolipoylprotein + [Fe-S] cluster scaffold protein + 2 Hydrogen sulfide + 4 Fe2+ + 2 L-Methionine + 2 5'-Deoxyadenosine + 2 Oxidized [2Fe-2S] ferredoxin (R12424, EC 2.8.1.8). Catalysed by lipoyl synthase: lipA.

Further reactions
- Demethylmenaquinol => Menaquinol. Demethylmenaquinol + S-Adenosyl-L-methionine <=> Menaquinol + S-Adenosyl-L-homocysteine (R09736, EC 2.1.1.163). Catalysed by demethylmenaquinone methyltransferase / 2-methoxy-6-polyprenyl-1,4-benzoquinol methylase: ubiE (ESW3_4361).
- 4-Hydroxybenzoate + all-trans-Polyprenyl diphosphate => 4-Hydroxy-3-polyprenylbenzoate. all-trans-Polyprenyl diphosphate + 4-Hydroxybenzoate <=> 4-Hydroxy-3-polyprenylbenzoate + Diphosphate (R05000, EC 2.5.1.39). Catalysed by 4-hydroxybenzoate polyprenyltransferase: ubiA (ESW3_2201).
- 4-Hydroxy-3-polyprenylbenzoate => 2-Polyprenylphenol. 2-Polyprenylphenol + CO2 <=> 4-Hydroxy-3-polyprenylbenzoate (R04985, EC 4.1.1.98). Catalysed by flavin prenyltransferase: ESW3_2211.
- 2-Methoxy-6-all-trans-polyprenyl-1,4-benzoquinol => 5-Methoxy-2-methyl-3-(all-trans-polyprenyl)benzene-1,4-diol. S-Adenosyl-L-methionine + 2-Methoxy-6-all-trans-polyprenyl-1,4-benzoquinol <=> S-Adenosyl-L-homocysteine + 5-Methoxy-2-methyl-3-(all-trans-polyprenyl)benzene-1,4-diol (R09737, EC 2.1.1.201). Catalysed by demethylmenaquinone methyltransferase / 2-methoxy-6-polyprenyl-1,4-benzoquinol methylase: ubiE.
- Pimeloyl-[acyl-carrier protein] => 8-Amino-7-oxononanoate. Pimeloyl-[acyl-carrier protein] + L-Alanine <=> 8-Amino-7-oxononanoate + Acyl-carrier protein + CO2 (R10124, EC 2.3.1.47). Catalysed by 8-amino-7-oxononanoate synthase: bioF (ESW3_7891).
- Pimeloyl-CoA => 8-Amino-7-oxononanoate. Pimeloyl-CoA + L-Alanine <=> 8-Amino-7-oxononanoate + CoA + CO2 (R03210, EC 2.3.1.47). Catalysed by 8-amino-7-oxononanoate synthase: bioF.
- 3-[(1-Carboxyvinyl)oxy]benzoate => 6-Amino-6-deoxyfutalosine. S-Adenosyl-L-methionine + 3-[(1-Carboxyvinyl)oxy]benzoate + H2O <=> 6-Amino-6-deoxyfutalosine + L-Methionine + HCO3- (R10667, EC 2.5.1.120). Catalysed by aminodeoxyfutalosine synthase: ESW3_4341.
- Dehypoxanthine futalosine => Cyclic dehypoxanthine futalosine. Dehypoxanthine futalosine + S-Adenosyl-L-methionine <=> Cyclic dehypoxanthine futalosine + 5'-Deoxyadenosine + L-Methionine (R08588, EC 1.21.98.1). Catalysed by cyclic dehypoxanthinyl futalosine synthase: ESW3_7791.
- Dephospho-CoA => CoA. ATP + Dephospho-CoA <=> ADP + CoA (R00130, EC 2.7.1.24). Catalysed by dephospho-CoA kinase: ESW3_5011.
- Dihydrofolate <=> Folate. Dihydrofolate + NAD+ <=> Folate + NADH + H+ (R02235, EC 1.5.1.3). Catalysed by dihydrofolate reductase: folA.
- Folate => Tetrahydrofolate. Tetrahydrofolate + 2 NAD+ <=> Folate + 2 NADH + 2 H+ (R00937, EC 1.5.1.3). Catalysed by dihydrofolate reductase: folA.
- Tetrahydrofolate <=> THF-L-glutamate. ATP + Tetrahydrofolate + L-Glutamate <=> ADP + Orthophosphate + THF-L-glutamate (R00942, EC 6.3.2.17). Catalysed by dihydrofolate synthase / folylpolyglutamate synthase: ESW3_6221.
- Folate => Tetrahydrofolate. Tetrahydrofolate + 2 NADP+ <=> Folate + 2 NADPH + 2 H+ (R00940, EC 1.5.1.3). Catalysed by dihydrofolate reductase: folA.
- Dihydrofolate <=> Folate. Dihydrofolate + NADP+ <=> Folate + NADPH + H+ (R02236, EC 1.5.1.3). Catalysed by dihydrofolate reductase: folA.
- Enzyme N6-(dihydrolipoyl)lysine <=> Enzyme N6-(lipoyl)lysine. Enzyme N6-(dihydrolipoyl)lysine + NAD+ <=> Enzyme N6-(lipoyl)lysine + NADH + H+ (R07618, EC 1.8.1.4). Catalysed by dihydrolipoyl dehydrogenase: lpdA (ESW3_5671).
- L-Cysteine => [Enzyme]-S-sulfanylcysteine. [Enzyme]-cysteine + L-Cysteine <=> [Enzyme]-S-sulfanylcysteine + L-Alanine (R07460, EC 2.8.1.7). Catalysed by cysteine desulfurase: ESW3_2601, ESW3_7331.
- Octanoic acid => [Lipoyl-carrier protein E2]-N6-octanoyl-L-lysine. ATP + Octanoic acid + Lipoyl-carrier protein E2 <=> [Lipoyl-carrier protein E2]-N6-octanoyl-L-lysine + AMP + Diphosphate (R12429, EC 6.3.1.20). Catalysed by lipoate---protein ligase: lplA (ESW3_2871), lplA_1 (ESW3_5091).
- 7,8-Dihydrobiopterin => Tetrahydrobiopterin. Tetrahydrobiopterin + NADP+ <=> 7,8-Dihydrobiopterin + NADPH + H+ (R11765, EC 1.5.1.3). Catalysed by dihydrofolate reductase: folA.
- THF-polyglutamate <=> THF-polyglutamate. ATP + THF-polyglutamate(n) + L-Glutamate <=> ADP + Orthophosphate + THF-polyglutamate(n+1) (R04241, EC 6.3.2.17). Catalysed by dihydrofolate synthase / folylpolyglutamate synthase: ESW3_6221.

The pathway described above: Biosynthesis of cofactors - Chlamydia trachomatis E/SW3
KEGG pathway ces01240
Class: Pathway map

Modules complete in this genome
- Pyrimidine ribonucleotide biosynthesis, UMP => UDP/UTP,CDP/CTP (M00052)
- Heme biosynthesis, plants and bacteria, glutamate => heme (M00121)
- Tetrahydrofolate biosynthesis, mediated by ribA and trpF, GTP => THF (M00840)
